Lactobacillus paracasei subsp. paracasei Lpp14 (Tjmoutinho/Lactobacillus): Pyruvate metabolism
Organism: Lacticaseibacillus paracasei subsp. paracasei Lpp14
11 reactions and 22 genes.
The model file names no subsystems; reactions are grouped by the subsystem or pathway that their identifiers have in BiGG, VMH, KEGG or MetaCyc, so a group may be only a fragment of its pathway.

reaction | equation | compartment | EC | gene rule | PMID
(R)-Lactate:ferricytochrome-c 2-oxidoreductase | 2 Cytochrome c3+ + D-Lactate <-> Pyruvate + 2 H+ + 2 Cytochrome c2+ | cytosol | 1.1.2.4 | 1256204_._3_._peg_._2310 or 1256204_._3_._peg_._2779 or 1256204_._3_._peg_._2835 | -
Pyruvate:oxygen 2-oxidoreductase (phosphorylating) | O2 + Phosphate + Pyruvate + H+ -> CO2 + H2O2 + Acetylphosphate | cytosol | 1.2.3.3 | 1256204_._3_._peg_._1114 or 1256204_._3_._peg_._1968 or 1256204_._3_._peg_._1969 | -
(R)-Lactate:NAD+ oxidoreductase | NAD + D-Lactate <-> NADH + Pyruvate + H+ | cytosol | 1.1.1.28 | (1256204_._3_._peg_._2310 or 1256204_._3_._peg_._2779 or 1256204_._3_._peg_._2835) or (1256204_._3_._peg_._2310 or 1256204_._3_._peg_._2779 or 1256204_._3_._peg_._2835) | -
(S)-Lactate:ferricytochrome-c 2-oxidoreductase | 2 Cytochrome c3+ + L-Lactate <-> Pyruvate + 2 H+ + 2 Cytochrome c2+ | cytosol | 1.1.2.3 | 1256204_._3_._peg_._2534 or 1256204_._3_._peg_._2766 or 1256204_._3_._peg_._506 or 1256204_._3_._peg_._529 | -
ATP:pyruvate,phosphate phosphotransferase | ATP + Phosphate + Pyruvate <-> PPi + AMP + Phosphoenolpyruvate + 2 H+ | cytosol | 2.7.9.1 | 1256204_._3_._peg_._2680 | -
Acetyl-CoA:formate C-acetyltransferase | Acetyl-CoA + Formate <-> CoA + Pyruvate | cytosol | 2.3.1.54 | 1256204_._3_._peg_._1662 or 1256204_._3_._peg_._1660 | -
oxaloacetate carboxy-lyase (pyruvate-forming) | Oxaloacetate + H+ -> CO2 + Pyruvate | cytosol | 1.1.1.38, 1.1.1.40, 4.1.1.112 | 1256204_._3_._peg_._1796 or 1256204_._3_._peg_._961 or 1256204_._3_._peg_._2700 | -
(S)-lactaldehyde:NAD+ oxidoreductase | H2O + NAD + L-Lactaldehyde <-> NADH + 2 H+ + L-Lactate | cytosol | 1.2.1.-, 1.2.1.21, 1.2.1.22 | 1256204_._3_._peg_._2036 | -
(S)-lactate acetaldehyde-lyase (formate-forming) | L-Lactate <-> Formate + Acetaldehyde | cytosol | 4.1.2.36 | 1256204_._3_._peg_._2510 or 1256204_._3_._peg_._2511 or 1256204_._3_._peg_._276 | -
(S)-malate:NAD+ oxidoreductase (decarboxylating) | NAD + L-Malate -> NADH + CO2 + Pyruvate | cytosol | 1.1.1.38, 1.1.1.39 | 1256204_._3_._peg_._2966 | -
(S)-Malate:NADP+ oxidoreductase(oxaloacetate-decarboxylating) | NADP + L-Malate -> NADPH + CO2 + Pyruvate | cytosol | 1.1.1.40 | 1256204_._3_._peg_._569 | -